# Cardiolipin Biosynthesis CL(20:2(11Z,14Z)/14:0/18:2(9Z,12Z)/18:0) (SMP0671527)

Organism: Rattus norvegicus
Category: Metabolite Pathway / Metabolic
Propagated by homology from SMP0228905

## Description
Cardiolipin (CL) is an important component of the inner mitochondrial membrane where it constitutes about 20% of the total lipid composition. It is essential for the optimal function of numerous enzymes that are involved in mitochondrial energy metabolism (Wikipedia). Cardiolipin biosynthesis occurs mainly in the mitochondria, but there also exists an alternative synthesis route for CDP-diacylglycerol that takes place in the endoplasmic reticulum. This second route may supplement this pathway. All membrane-localized enzymes are coloured dark green in the image. First, dihydroxyacetone phosphate (or glycerone phosphate) from glycolysis is used by the cytosolic enzyme glycerol-3-phosphate dehydrogenase [NAD(+)] to synthesize sn-glycerol 3-phosphate. Second, the mitochondrial outer membrane enzyme glycerol-3-phosphate acyltransferase esterifies an acyl-group to the sn-1 position of sn-glycerol 3-phosphate to form 1-acyl-sn-glycerol 3-phosphate (lysophosphatidic acid or LPA). Third, the enzyme 1-acyl-sn-glycerol-3-phosphate acyltransferase converts LPA into phosphatidic acid (PA or 1,2-diacyl-sn-glycerol 3-phosphate) by esterifying an acyl-group to the sn-2 position of the glycerol backbone. PA is then transferred to the inner mitochondrial membrane to continue cardiolipin synthesis. Fourth, magnesium-dependent phosphatidate cytidylyltransferase catalyzes the conversion of PA into CDP-diacylglycerol. Fifth, CDP-diacylglycerol--glycerol-3-phosphate 3-phosphatidyltransferase synthesizes phosphatidylglycerophosphate (PGP). Sixth, phosphatidylglycerophosphatase and protein-tyrosine phosphatase dephosphorylates PGP to form phosphatidylglycerol (PG). Last, cardiolipin synthase catalyzes the synthesis of cardiolipin by transferring a phosphatidyl group from a second CDP-diacylglycerol to PG. It requires a divalent metal cation cofactor.

## References
PMID 15057822, PMID 22673903, PMID 15489334, PMID 15632090